L-valine biosynthesis in an organism or community that the file does not name
Subsystem of bin_066 (David-Lee86/min-com-choc), a genome-scale metabolic model of an organism or community that the file does not name. It holds 4 reactions and 3 genes.

1. L-Valine:2-oxoglutarate aminotransferase
   L-valine + 2-oxoglutarate <=> L-glutamate + 3-methyl-2-oxobutanoate  (cytosol)

2. (S)-2-acetolactate pyruvate-lyase (carboxylating)
   H+ + 2 pyruvate => (S)-2-acetolactate + CO2  (cytosol)
   Genes: bin_066_contig20_33939_35618_+

3. (R)-2,3-Dihydroxy-3-methylbutanoate:NADP+ oxidoreductase (isomerizing)
   (S)-2-acetolactate + NADPH + H+ => (2R)-2,3-dihydroxy-3-methylbutanoate + NADP+  (cytosol)
   Genes: bin_066_contig33_11851_12870_-

4. (R)-2,3-Dihydroxy-3-methylbutanoate hydro-lyase
   (2R)-2,3-dihydroxy-3-methylbutanoate => 3-methyl-2-oxobutanoate + H2O  (cytosol)
   Genes: bin_066_contig31_79499_81196_-